Glycerolipid Metabolism in Lactiplantibacillus plantarum WCFS1
Subsystem of MD3_refined (SystemsBioinformatics/pub-data), a genome-scale metabolic model of Lactiplantibacillus plantarum WCFS1. It holds 4 reactions and 3 genes.

1. Glycerol-3-phosphate dehydrogenase (menaquinone-8) (G3PD6)
   Glycerol 3-phosphate + Menaquinone 8 => Dihydroxyacetone phosphate + Menaquinol 8  (cytosol)
   Genes: lp_0371

2. Glycerol-3-phosphate dehydrogenase (demethylmenaquinone-8) (G3PD7), EC 1.1.99.5
   2-Demethylmenaquinone 8 + Glycerol 3-phosphate => 2-Demethylmenaquinol 8 + Dihydroxyacetone phosphate  (cytosol)
   Genes: lp_0371

3. 1,3-propanediol dehydrogenase (13PPDH), EC 1.1.1.202
   3-Hydroxypropanal + H+ + Nicotinamide adenine dinucleotide - reduced => 1,3-Propanediol + Nicotinamide adenine dinucleotide  (cytosol)
   Genes: lp_3051

4. Glycerol-3-phosphate cytidylyltransferase (G3PCT), EC 2.7.7.39
   CTP + Glycerol 3-phosphate + H+ => CDPglycerol + Diphosphate  (cytosol)
   Genes: lp_1248

Genes: lp_0371, lp_3051, lp_1248